Transport, extracellular in Ureaplasma urealyticum serovar 8 str. ATCC 27618
Subsystem of AGORA 1.03 Ureaplasma urealyticum serovar 8 str. ATCC 27618, a genome-scale metabolic model of Ureaplasma urealyticum serovar 8 str. ATCC 27618. It holds 120 reactions and 16 genes.

1. 2-Demethylmenaquinone 8 uptake via ABC transporter (2DMMQ8abc)
   2-Demethylmenaquinone 8 [extracellular space] + ATP [cytosol] + Water [cytosol] → 2-Demethylmenaquinone 8 [cytosol] + ADP [cytosol] + proton [cytosol] + hydrogenphosphate [cytosol]

2. 2-Oxobutanoate transport via proton symport, reversible (2OBUTt2r)
   2-Oxobutanoate [extracellular space] + proton [extracellular space] ⇌ 2-Oxobutanoate [cytosol] + proton [cytosol]

3. 4-aminobenzoic acid transport via proton symport (4ABZt2)
   4-Aminobenzoate [extracellular space] + proton [extracellular space] → 4-Aminobenzoate [cytosol] + proton [cytosol]

4. 4-Hydroxybenzoate transport via proton symport (4HBZt2)
   4-hydroxybenzoate [extracellular space] + proton [extracellular space] ⇌ 4-hydroxybenzoate [cytosol] + proton [cytosol]

5. Acetaldehyde Reversible Transport (ACALDt)
   acetaldehyde [extracellular space] ⇌ acetaldehyde [cytosol]

6. N-Acetyl-D-glucosamine transport via PEP:Pyr PTS (ACGApts)
   N-acetyl-D-glucosamine [extracellular space] + Phosphoenolpyruvate [cytosol] → N-acetyl-D-glucosamine 6-phosphate(2-) [cytosol] + pyruvate [cytosol]
   Genes: unknown gene and g.2647.peg.306 and unknown genes

7. acetate transporter (ACtr)
   acetate [extracellular space] ⇌ acetate [cytosol]

8. adenine transport in via proton symport, reversible (ADEt2r)
   Adenine [extracellular space] + proton [extracellular space] ⇌ Adenine [cytosol] + proton [cytosol]

9. L-alanyl-L-aspartate transport via ABC system (ALAASPabc)
   L-alanyl-L-aspartate [extracellular space] + ATP [cytosol] + Water [cytosol] → ADP [cytosol] + L-alanyl-L-aspartate [cytosol] + proton [cytosol] + hydrogenphosphate [cytosol]
   Genes: g.2647.peg.576 or g.2647.peg.655 or g.2647.peg.38

10. L-alanyl-L-glutamine transport via ABC system (ALAGLNabc)
   L-alanyl-L-glutamine [extracellular space] + ATP [cytosol] + Water [cytosol] → ADP [cytosol] + L-alanyl-L-glutamine [cytosol] + proton [cytosol] + hydrogenphosphate [cytosol]
   Genes: g.2647.peg.576 or g.2647.peg.655 or g.2647.peg.38

11. L-alanyl-L-glutamate transport via ABC system (ALAGLUabc)
   L-alanyl-L-glutamate [extracellular space] + ATP [cytosol] + Water [cytosol] → ADP [cytosol] + L-alanyl-L-glutamate [cytosol] + proton [cytosol] + hydrogenphosphate [cytosol]
   Genes: g.2647.peg.576 or g.2647.peg.655 or g.2647.peg.38

12. L-alanylglycine transport via ABC system (ALAGLYabc)
   L-alanylglycine [extracellular space] + ATP [cytosol] + Water [cytosol] → ADP [cytosol] + L-alanylglycine [cytosol] + proton [cytosol] + hydrogenphosphate [cytosol]
   Genes: g.2647.peg.576 or g.2647.peg.655 or g.2647.peg.38

13. L-alanyl-L-histidine transport via ABC system (ALAHISabc)
   L-alanyl-L-histidine [extracellular space] + ATP [cytosol] + Water [cytosol] → ADP [cytosol] + L-alanyl-L-histidine [cytosol] + proton [cytosol] + hydrogenphosphate [cytosol]
   Genes: g.2647.peg.576 or g.2647.peg.655 or g.2647.peg.38

14. L-alanyl-L-leucine transport via ABC system (ALALEUabc)
   L-alanyl-L-leucine [extracellular space] + ATP [cytosol] + Water [cytosol] → ADP [cytosol] + L-alanyl-L-leucine [cytosol] + proton [cytosol] + hydrogenphosphate [cytosol]
   Genes: g.2647.peg.576 or g.2647.peg.655 or g.2647.peg.38

15. L-alanyl-L-threonine transport via ABC system (ALATHRabc)
   L-alanyl-L-threonine [extracellular space] + ATP [cytosol] + Water [cytosol] → ADP [cytosol] + L-alanyl-L-threonine [cytosol] + proton [cytosol] + hydrogenphosphate [cytosol]
   Genes: g.2647.peg.576 or g.2647.peg.655 or g.2647.peg.38

16. L-Alanine Reversible Transport via Proton Symport (ALAt2r)
   L-alanine [extracellular space] + proton [extracellular space] ⇌ L-alanine [cytosol] + proton [cytosol]

17. AMP transport in via proton symport, irreversible (AMPt2)
   AMP [extracellular space] + proton [extracellular space] → AMP [cytosol] + proton [cytosol]

18. arbutin transport via PEP:Pyr PTS (ARBTpts)
   Arbutin [extracellular space] + Phosphoenolpyruvate [cytosol] → Arbutin 6-phosphate [cytosol] + pyruvate [cytosol]
   Genes: unknown genes and g.2647.peg.306 and unknown genes

19. L arginine transport in via proton symport (ARGt2)
   L-argininium(1+) [extracellular space] + proton [extracellular space] → L-argininium(1+) [cytosol] + proton [cytosol]
   Genes: unknown gene

20. L-asparagine reversible transport via proton symport (ASNt2r)
   L-asparagine [extracellular space] + proton [extracellular space] ⇌ L-asparagine [cytosol] + proton [cytosol]

21. L-aspartate reversible transport via proton symport (ASPt2r)
   L-aspartate(1-) [extracellular space] + proton [extracellular space] ⇌ L-aspartate(1-) [cytosol] + proton [cytosol]

22. Calcium transport via proton antiport, irreversible (CAt4i)
   calcium(2+) [extracellular space] + proton [cytosol] → calcium(2+) [cytosol] + proton [extracellular space]
   Genes: unknown gene

23. cadmium transport out via ABC system (CD2abc1), EC 3.6.3.3, 3.6.3.46
   ATP [cytosol] + Cadmium [cytosol] + Water [cytosol] → ADP [cytosol] + Cadmium [extracellular space] + proton [cytosol] + hydrogenphosphate [cytosol]
   Genes: g.2647.peg.294

24. L-cysteinylglycine transport via ABC system (CGLYabc)
   ATP [cytosol] + L-cysteinylglycine [extracellular space] + Water [cytosol] → ADP [cytosol] + L-cysteinylglycine [cytosol] + proton [cytosol] + hydrogenphosphate [cytosol]
   Genes: g.2647.peg.576 or g.2647.peg.655 or g.2647.peg.38

25. CMP transport via proton symport (CMPt2)
   CMP [extracellular space] + proton [extracellular space] ⇌ CMP [cytosol] + proton [cytosol]
   Genes: unknown gene

26. CO2 Transporter via Diffusion (CO2t)
   carbon dioxide [extracellular space] ⇌ carbon dioxide [cytosol]
   Genes: unknown gene

27. CoA transporter (COAt)
   Coenzyme A [extracellular space] ⇌ Coenzyme A [cytosol]
   Genes: unknown gene

28. cytosine transport inout via proton symporter (CSNt6)
   cytosine [extracellular space] + proton [extracellular space] ⇌ cytosine [cytosol] + proton [cytosol]

29. L-cysteine reversible transport via proton symport (CYSt2r)
   L-cysteine [extracellular space] + proton [extracellular space] ⇌ L-cysteine [cytosol] + proton [cytosol]

30. cytidine transport in via proton symport (CYTDt2)
   Cytidine [extracellular space] + proton [extracellular space] → Cytidine [cytosol] + proton [cytosol]

31. deoxyadenosine transport in via proton symport reversible (DADNt2r)
   2-deoxyadenosine [extracellular space] + proton [extracellular space] ⇌ 2-deoxyadenosine [cytosol] + proton [cytosol]

32. Dinucleoside transport (dATP) (DATPt)
   dATP [extracellular space] ⇌ dATP [cytosol]
   Genes: unknown gene

33. deoxycytidine transport in via proton symport reversible (DCYTt2r)
   Deoxycytidine [extracellular space] + proton [extracellular space] ⇌ Deoxycytidine [cytosol] + proton [cytosol]

34. iron (II) transport via ABC system (FE2abc)
   ATP [cytosol] + Fe2+ [extracellular space] + Water [cytosol] → ADP [cytosol] + Fe2+ [cytosol] + proton [cytosol] + hydrogenphosphate [cytosol]

35. iron (III) transport via ABC system (FE3abc), EC 3.6.3.30
   ATP [cytosol] + Fe3+ [extracellular space] + Water [cytosol] → ADP [cytosol] + Fe3+ [cytosol] + proton [cytosol] + hydrogenphosphate [cytosol]
   Genes: unknown gene

36. Ferrichrome transport via ABC module (FECRMabc)
   ATP [cytosol] + Ferrichrome [extracellular space] + Water [cytosol] → ADP [cytosol] + Ferrichrome [cytosol] + proton [cytosol] + hydrogenphosphate [cytosol]
   Genes: (g.2647.peg.619 or g.2647.peg.559 or g.2647.peg.677) and unknown genes

37. iron (III) dicitrate transport via ABC system (FEDCabc)
   ATP [cytosol] + 2 Citrate [extracellular space] + Fe3+ [extracellular space] + Water [cytosol] → ADP [cytosol] + 2 Citrate [cytosol] + Fe3+ [cytosol] + proton [cytosol] + hydrogenphosphate [cytosol]
   Genes: g.2647.peg.548

38. Folate transport via proton simport (FOLt)
   Folate [extracellular space] + proton [extracellular space] ⇌ Folate [cytosol] + proton [cytosol]
   Genes: unknown gene

39. formate transport via diffusion (FORt)
   Formate [extracellular space] ⇌ Formate [cytosol]

40. D-fructose transport via PEP:Pyr PTS (FRUpts)
   D-Fructose [extracellular space] + Phosphoenolpyruvate [cytosol] → D-Fructose 1-phosphate [cytosol] + pyruvate [cytosol]
   Genes: unknown gene and g.2647.peg.306 and unknown genes

41. fumarate reversible transport via symport (FUMt2r)
   Fumarate [extracellular space] + proton [extracellular space] ⇌ Fumarate [cytosol] + proton [cytosol]

42. Galactitol transport via PEP:Pyr PTS (GALTpts)
   galactitol [extracellular space] + Phosphoenolpyruvate [cytosol] → Galactitol 1-phosphate [cytosol] + pyruvate [cytosol]
   Genes: unknown genes and g.2647.peg.306

43. D-glucosamine transport via PEP:Pyr PTS (GAMpts)
   D-Glucosamine [extracellular space] + Phosphoenolpyruvate [cytosol] → D-Glucosamine 6-phosphate [cytosol] + pyruvate [cytosol]
   Genes: unknown gene and g.2647.peg.306

44. Glycoaldehydye reversible transport (GCALDt)
   glycolaldehyde [extracellular space] ⇌ glycolaldehyde [cytosol]

45. D-glucose transport via PEP:Pyr PTS (GLCpts)
   D-glucose [extracellular space] + Phosphoenolpyruvate [cytosol] → D-Glucose 6-phosphate [cytosol] + pyruvate [cytosol]
   Genes: unknown genes and g.2647.peg.306

46. L-glutamine reversible transport via proton symport (GLNt2r)
   L-glutamine [extracellular space] + proton [extracellular space] ⇌ L-glutamine [cytosol] + proton [cytosol]

47. L-glutamate transport via proton symport, reversible (GLUt2r)
   L-glutamate(1-) [extracellular space] + proton [extracellular space] ⇌ L-glutamate(1-) [cytosol] + proton [cytosol]

48. Glycyl-L-asparagine transport via ABC system (GLYASNabc)
   ATP [cytosol] + Glycyl-L-asparagine [extracellular space] + Water [cytosol] → ADP [cytosol] + Glycyl-L-asparagine [cytosol] + proton [cytosol] + hydrogenphosphate [cytosol]
   Genes: g.2647.peg.576 or g.2647.peg.655 or g.2647.peg.38

49. Glycyl-L-aspartate transport via ABC system (GLYASPabc)
   ATP [cytosol] + Glycyl-L-aspartate [extracellular space] + Water [cytosol] → ADP [cytosol] + Glycyl-L-aspartate [cytosol] + proton [cytosol] + hydrogenphosphate [cytosol]
   Genes: g.2647.peg.576 or g.2647.peg.655 or g.2647.peg.38

50. Gly-Cys ABC transporter (GLYCYSabc)
   ATP [cytosol] + Gly-Cys [extracellular space] + Water [cytosol] → ADP [cytosol] + Gly-Cys [cytosol] + proton [cytosol] + hydrogenphosphate [cytosol]
   Genes: g.2647.peg.576 or g.2647.peg.655 or g.2647.peg.38

51. Glycerol Transport via Channel (GLYCt)
   Glycerol [cytosol] ⇌ Glycerol [extracellular space]

52. Glycyl-L-glutamine transport via ABC system (GLYGLNabc)
   ATP [cytosol] + Glycyl-L-glutamine [extracellular space] + Water [cytosol] → ADP [cytosol] + Glycyl-L-glutamine [cytosol] + proton [cytosol] + hydrogenphosphate [cytosol]
   Genes: g.2647.peg.576 or g.2647.peg.655 or g.2647.peg.38

53. Glycyl-L-glutamate transport via ABC system (GLYGLUabc)
   ATP [cytosol] + Glycyl-L-glutamate [extracellular space] + Water [cytosol] → ADP [cytosol] + Glycyl-L-glutamate [cytosol] + proton [cytosol] + hydrogenphosphate [cytosol]
   Genes: g.2647.peg.576 or g.2647.peg.655 or g.2647.peg.38

54. Transport of Glycylleucine by the Apical Pept1 Amino Acid Transporters (GLYLEUPEPT1tc)
   Glycylleucine [extracellular space] + proton [extracellular space] → Glycylleucine [cytosol] + proton [cytosol]
   Genes: g.2647.peg.576 or g.2647.peg.655 or g.2647.peg.38

55. Glycyl-L-methionine transport via ABC system (GLYMETabc)
   ATP [cytosol] + Glycyl-L-methionine [extracellular space] + Water [cytosol] → ADP [cytosol] + Glycyl-L-methionine [cytosol] + proton [cytosol] + hydrogenphosphate [cytosol]
   Genes: g.2647.peg.576 or g.2647.peg.655 or g.2647.peg.38

56. Glycyl-L-phenylalanine transport via ABC system (GLYPHEabc)
   ATP [cytosol] + Glycylphenylalanine [extracellular space] + Water [cytosol] → ADP [cytosol] + Glycylphenylalanine [cytosol] + proton [cytosol] + hydrogenphosphate [cytosol]
   Genes: g.2647.peg.576 or g.2647.peg.655 or g.2647.peg.38

57. Glycyl-L-proline transport via ABC system (GLYPROabc)
   ATP [cytosol] + Glycylproline [extracellular space] + Water [cytosol] → ADP [cytosol] + Glycylproline [cytosol] + proton [cytosol] + hydrogenphosphate [cytosol]
   Genes: g.2647.peg.576 or g.2647.peg.655 or g.2647.peg.38

58. Glycyl-L-tyrosine transport via ABC system (GLYTYRabc)
   ATP [cytosol] + Glycyl-L-tyrosine [extracellular space] + Water [cytosol] → ADP [cytosol] + Glycyl-L-tyrosine [cytosol] + proton [cytosol] + hydrogenphosphate [cytosol]
   Genes: g.2647.peg.576 or g.2647.peg.655 or g.2647.peg.38

59. Glycine Reversible Transport via Proton Symport (GLYt2r)
   Glycine [extracellular space] + proton [extracellular space] ⇌ Glycine [cytosol] + proton [cytosol]

60. guanosine transport in via proton symport (GSNt2)
   Guanosine [extracellular space] + proton [extracellular space] → Guanosine [cytosol] + proton [cytosol]

61. oxidized glutathione irreversible uniport (GTHOXti3)
   Oxidized glutathione [extracellular space] → Oxidized glutathione [cytosol]
   Genes: unknown gene

62. Nucleoside transport (GTP) (GTPt)
   GTP [extracellular space] ⇌ GTP [cytosol]
   Genes: unknown gene

63. guanine transport in via proton symport reversible (GUAt2r)
   Guanine [extracellular space] + proton [extracellular space] ⇌ Guanine [cytosol] + proton [cytosol]

64. H2O Transport via Diffusion (H2Ot)
   Water [extracellular space] ⇌ Water [cytosol]
   Genes: unknown gene

65. hydrogen transport (H2td)
   Hydrogen [cytosol] ⇌ Hydrogen [extracellular space]
   Genes: unknown gene

66. Heme transport via ABC system (HEMEti), EC 3.6.3.41
   ATP [cytosol] + Water [cytosol] + Protoheme [extracellular space] → ADP [cytosol] + proton [cytosol] + Protoheme [cytosol] + hydrogenphosphate [cytosol]
   Genes: unknown gene

67. Mercury (Hg+2) ABC transporter (HG2abc)
   ATP [cytosol] + Water [cytosol] + Hg2+ [cytosol] → ADP [cytosol] + proton [cytosol] + Hg2+ [extracellular space] + hydrogenphosphate [cytosol]
   Genes: g.2647.peg.294

68. L-histidine reversible transport via proton symport (HISt2r)
   proton [extracellular space] + L-histidine [extracellular space] ⇌ proton [cytosol] + L-histidine [cytosol]

69. L-isoleucine reversible transport via proton symport (ILEt2r)
   proton [extracellular space] + L-isoleucine [extracellular space] ⇌ proton [cytosol] + L-isoleucine [cytosol]
   Genes: unknown gene

70. potassium proton antiporter (Kt3r)
   proton [extracellular space] + potassium [cytosol] ⇌ proton [cytosol] + potassium [extracellular space]
   Genes: unknown gene

71. L-leucine reversible transport via proton symport (LEUt2r)
   proton [extracellular space] + L-leucine [extracellular space] ⇌ proton [cytosol] + L-leucine [cytosol]

72. L-lysine reversible transport via proton symport (LYSt2r)
   proton [extracellular space] + L-lysinium(1+) [extracellular space] ⇌ proton [cytosol] + L-lysinium(1+) [cytosol]
   Genes: unknown gene

73. maltose transport via PEP:Pyr PTS (MALTpts)
   Maltose [extracellular space] + Phosphoenolpyruvate [cytosol] → Maltose 6-phosphate [cytosol] + pyruvate [cytosol]
   Genes: unknown gene and g.2647.peg.306 and unknown genes

74. D-mannose transport via PEP:Pyr PTS (MANpts)
   D-Mannose [extracellular space] + Phosphoenolpyruvate [cytosol] → D-Mannose 6-phosphate [cytosol] + pyruvate [cytosol]
   Genes: unknown genes and g.2647.peg.306 and unknown genes

75. L-methionyl-L-alanine transport via ABC system (METALAabc)
   ATP [cytosol] + Water [cytosol] + L-methionyl-L-alanine [extracellular space] → ADP [cytosol] + proton [cytosol] + L-methionyl-L-alanine [cytosol] + hydrogenphosphate [cytosol]
   Genes: g.2647.peg.576 or g.2647.peg.655 or g.2647.peg.38

76. L-methionine-S-oxide reductase, reversible (METSOXR1r)
   L-Methionine Sulfoxide + Reduced thioredoxin ⇌ Water + L-methionine + Oxidized thioredoxin  (cytosol)
   Genes: g.2647.peg.484

77. L-methionine reversible transport via proton symport (METt2r)
   proton [extracellular space] + L-methionine [extracellular space] ⇌ proton [cytosol] + L-methionine [cytosol]

78. magnesium transport via ABC system (MG2abc), EC 3.6.3.2
   ATP [cytosol] + Water [cytosol] + magnesium [extracellular space] → ADP [cytosol] + proton [cytosol] + magnesium [cytosol] + hydrogenphosphate [cytosol]
   Genes: unknown gene

79. Menaquinone secretion (menaquinone 7) (MK7te)
   Menaquinone 7 [extracellular space] → Menaquinone 7 [cytosol]
   Genes: unknown gene

80. mannitol transport via PEP:Pyr PTS (MNLpts)
   D-Mannitol [extracellular space] + Phosphoenolpyruvate [cytosol] → D-Mannitol 1-phosphate [cytosol] + pyruvate [cytosol]
   Genes: unknown genes and g.2647.peg.306 and unknown genes

81. manganese transport in via proton symport (MNt2)
   proton [extracellular space] + Mn2+ [extracellular space] → proton [cytosol] + Mn2+ [cytosol]
   Genes: unknown gene

82. Nitrogen transport, diffusion (N2t)
   Nitrogen [extracellular space] ⇌ Nitrogen [cytosol]
   Genes: unknown gene

83. Uptake of Nicotinic Acid (NACUP)
   Nicotinate [extracellular space] → Nicotinate [cytosol]
   Genes: unknown gene

84. NADP transporter, irreversible (NADPti)
   Nicotinamide adenine dinucleotide phosphate [extracellular space] → Nicotinamide adenine dinucleotide phosphate [cytosol]
   Genes: unknown gene

85. nark (NARK)
   Nitrite [cytosol] → Nitrite [extracellular space]
   Genes: unknown gene

86. Transport of Ammonium ion (NH4tb)
   Ammonium [extracellular space] ⇌ Ammonium [cytosol]
   Genes: g.2647.peg.211 or g.2647.peg.288

87. O2 Transport (Diffusion) (O2t)
   O2 [extracellular space] ⇌ O2 [cytosol]
   Genes: unknown gene

88. Octadecanoate transport via proton symport (OCDCAt2)
   proton [extracellular space] + octadecanoate (n-C18:0) [extracellular space] → proton [cytosol] + octadecanoate (n-C18:0) [cytosol]
   Genes: unknown gene

89. Lead (Pb+2) ABC transporter (PBt)
   ATP [cytosol] + Water [cytosol] + Lead [cytosol] → ADP [cytosol] + proton [cytosol] + Lead [extracellular space] + hydrogenphosphate [cytosol]
   Genes: g.2647.peg.294

90. L-phenylalanine reversible transport via proton symport (PHEt2r)
   proton [extracellular space] + L-phenylalanine [extracellular space] ⇌ proton [cytosol] + L-phenylalanine [cytosol]

91. phosphate transport via ABC system (PIabc), EC 3.6.3.27
   ATP [cytosol] + Water [cytosol] + hydrogenphosphate [extracellular space] → ADP [cytosol] + proton [cytosol] + 2 hydrogenphosphate [cytosol]
   Genes: g.2647.peg.95 and unknown gene and g.2647.peg.36 and g.2647.peg.36

92. Pantothenate transport via ECF transporter (PNTOabc)
   ATP [cytosol] + Water [cytosol] + (R)-Pantothenate [extracellular space] → ADP [cytosol] + proton [cytosol] + hydrogenphosphate [cytosol] + (R)-Pantothenate [cytosol]

93. L-Proline Reversible Transport via Proton Symport (PROt2r)
   proton [extracellular space] + L-proline [extracellular space] ⇌ proton [cytosol] + L-proline [cytosol]

94. Putrescine-ABC transport (PTRCabc), EC 3.6.3.31
   ATP [cytosol] + Water [cytosol] + Putrescine [extracellular space] → ADP [cytosol] + proton [cytosol] + hydrogenphosphate [cytosol] + Putrescine [cytosol]
   Genes: g.2647.peg.373 and unknown genes and g.2647.peg.292 and unknown genes

95. Ubiquinone-8 uptake via ABC transporter (Q8abc)
   ATP [cytosol] + Water [cytosol] + Ubiquinone-8 [extracellular space] → ADP [cytosol] + proton [cytosol] + hydrogenphosphate [cytosol] + Ubiquinone-8 [cytosol]

96. riboflavin transport in via proton symport reversible (RIBFLVt2r)
   proton [extracellular space] + Riboflavin [extracellular space] ⇌ proton [cytosol] + Riboflavin [cytosol]
   Genes: unknown gene

97. salicin transport via PEP:Pyr PTS (SALCpts)
   Phosphoenolpyruvate [cytosol] + Salicin [extracellular space] → pyruvate [cytosol] + Salicin 6-phosphate [cytosol]
   Genes: unknown gene and g.2647.peg.306 and unknown genes

98. D sorbitol transport via PEPPyr PTS (SBTpts)
   Phosphoenolpyruvate [cytosol] + D-glucitol [extracellular space] → pyruvate [cytosol] + D-Sorbitol 6-phosphate [cytosol]
   Genes: unknown genes and g.2647.peg.306

99. L-serine reversible transport via proton symport (SERt2r)
   proton [extracellular space] + L-serine [extracellular space] ⇌ proton [cytosol] + L-serine [cytosol]
   Genes: unknown gene

100. Siroheme transport via ABC system (SHEMEabc)
   ATP [cytosol] + Water [cytosol] + Siroheme [extracellular space] → ADP [cytosol] + proton [cytosol] + hydrogenphosphate [cytosol] + Siroheme [cytosol]

101. sulfate transport in via proton symport (SO4t2)
   proton [extracellular space] + sulfate [extracellular space] ⇌ proton [cytosol] + sulfate [cytosol]
   Genes: unknown gene

102. spermidine transport via ABC system (SPMDabc), EC 3.6.3.31
   ATP [cytosol] + Water [cytosol] + Spermidine [extracellular space] → ADP [cytosol] + proton [cytosol] + hydrogenphosphate [cytosol] + Spermidine [cytosol]
   Genes: unknown genes and g.2647.peg.373 and unknown genes and g.2647.peg.292 and unknown gene

103. succinate transport via proton symport (SUCCt2r)
   proton [extracellular space] + Succinate [extracellular space] ⇌ proton [cytosol] + Succinate [cytosol]

104. sucrose transport via PEP:Pyr PTS (SUCpts)
   Phosphoenolpyruvate [cytosol] + Sucrose [extracellular space] → pyruvate [cytosol] + Sucrose 6-phosphate [cytosol]
   Genes: unknown genes and g.2647.peg.306 and unknown gene

105. Thymidine Transport in via Proton Symport Reversible (THMDt2r)
   proton [extracellular space] + Thymidine [extracellular space] ⇌ proton [cytosol] + Thymidine [cytosol]

106. Thiamine Transport in via Proton Antiport (THMt3)
   proton [cytosol] + Thiamin [extracellular space] ⇌ proton [extracellular space] + Thiamin [cytosol]
   Genes: unknown gene

107. L-threonine reversible transport via proton symport (THRt2r)
   proton [extracellular space] + L-threonine [extracellular space] ⇌ proton [cytosol] + L-threonine [cytosol]

108. trehalose transport via PEP:Pyr PTS (TREpts), EC 2.7.1.69
   Phosphoenolpyruvate [cytosol] + Trehalose [extracellular space] → pyruvate [cytosol] + alpha,alpha-Trehalose 6-phosphate [cytosol]
   Genes: g.2647.peg.306 and unknown genes

109. L-tryptophan reversible transport via proton symport (TRPt2r)
   proton [extracellular space] + L-tryptophan [extracellular space] ⇌ proton [cytosol] + L-tryptophan [cytosol]
   Genes: unknown gene

110. L-tyrosine reversible transport via proton symport (TYRt2r)
   proton [extracellular space] + L-tyrosine [extracellular space] ⇌ proton [cytosol] + L-tyrosine [cytosol]

111. uracil transport in via proton symport reversible (URAt2r)
   proton [extracellular space] + uracil [extracellular space] ⇌ proton [cytosol] + uracil [cytosol]

112. Urea Transport via Facilitate Diffusion (UREAt)
   Urea [extracellular space] ⇌ Urea [cytosol]

113. L-valine reversible transport via proton symport (VALt2r)
   proton [extracellular space] + L-valine [extracellular space] ⇌ proton [cytosol] + L-valine [cytosol]
   Genes: unknown gene

114. zinc transport via ABC system (ZNabc), EC 3.6.3.5
   ATP [cytosol] + Water [cytosol] + Zinc [extracellular space] → ADP [cytosol] + proton [cytosol] + hydrogenphosphate [cytosol] + Zinc [cytosol]
   Genes: unknown gene

115. Free Diffusion (r1421)
   formaldehyde [extracellular space] ⇌ formaldehyde [cytosol]

116. Major Facilitator(MFS) TCDB:2.A.1.14.6 (r2137)
   Chloride [extracellular space] ⇌ Chloride [cytosol]
   Genes: unknown gene

117. cobalt transport in/out via permease (no H+) (COBALTt5)
   Co2+ [cytosol] ⇌ Co2+ [extracellular space]
   Genes: unknown gene

118. Cobalt transport via ABC system (Coabc)
   ATP [cytosol] + Co2+ [extracellular space] + Water [cytosol] → ADP [cytosol] + Co2+ [cytosol] + proton [cytosol] + hydrogenphosphate [cytosol]

119. Copper transport via ABC system (Cuabc), EC 3.6.3.4
   ATP [cytosol] + Cu2+ [extracellular space] + Water [cytosol] → ADP [cytosol] + Cu2+ [cytosol] + proton [cytosol] + hydrogenphosphate [cytosol]
   Genes: g.2647.peg.294

120. Copper export via ATPase (Cut1), EC 3.6.3, 3.6.3.4
   ATP [cytosol] + Cu2+ [cytosol] + Water [cytosol] → ADP [cytosol] + Cu2+ [extracellular space] + proton [cytosol] + hydrogenphosphate [cytosol]
   Genes: g.2647.peg.294

Genes: g.2647.peg.306, g.2647.peg.576, g.2647.peg.655, g.2647.peg.38, g.2647.peg.294, g.2647.peg.619, g.2647.peg.559, g.2647.peg.677, g.2647.peg.548, g.2647.peg.484, g.2647.peg.211, g.2647.peg.288, g.2647.peg.95, g.2647.peg.36, g.2647.peg.373, g.2647.peg.292